Pathway: Biosynthesis of secondary metabolites - Leucobacter luti (part 1 of 2)
KEGG pathway llut01110
Organism: Leucobacter luti (Prokaryotes > Bacteria > Actinomycetota > Leucobacter)
The steps and any description are KEGG's general ones. This genome's genes are matched to them by orthology.
Class: Pathway map

Valine/isoleucine biosynthesis, pyruvate => valine / 2-oxobutanoate => isoleucine (module M00019, complete in this genome)
1. Pyruvate <=> (S)-2-Acetolactate. (S)-2-Acetolactate + CO2 <=> 2 Pyruvate (R00226, EC 2.2.1.6). Catalysed by acetolactate synthase I/II/III large subunit: K1X41_04200, K1X41_10240; acetolactate synthase I/III small subunit: ilvN (K1X41_04195).
2. (S)-2-Acetolactate <=> 3-Hydroxy-3-methyl-2-oxobutanoic acid (R05071, EC 1.1.1.86). Catalysed by ketol-acid reductoisomerase: ilvC (K1X41_04190).
3. 3-Hydroxy-3-methyl-2-oxobutanoic acid <=> (R)-2,3-Dihydroxy-3-methylbutanoate. (R)-2,3-Dihydroxy-3-methylbutanoate + NADP+ <=> 3-Hydroxy-3-methyl-2-oxobutanoic acid + NADPH + H+ (R04440, EC 1.1.1.86). Catalysed by ketol-acid reductoisomerase: ilvC.
Alternative to steps 2-3: (S)-2-Acetolactate => (R)-2,3-Dihydroxy-3-methylbutanoate. (R)-2,3-Dihydroxy-3-methylbutanoate + NADP+ <=> (S)-2-Acetolactate + NADPH + H+ (R04439, EC 1.1.1.86). Catalysed by ketol-acid reductoisomerase: ilvC.
4. (R)-2,3-Dihydroxy-3-methylbutanoate <=> 3-Methyl-2-oxobutanoic acid. (R)-2,3-Dihydroxy-3-methylbutanoate <=> 3-Methyl-2-oxobutanoic acid + H2O (R04441, EC 4.2.1.9). Catalysed by dihydroxy-acid dehydratase: ilvD (K1X41_01655), ilvD (K1X41_04205).
5. 3-Methyl-2-oxobutanoic acid <=> L-Valine. L-Valine + 2-Oxoglutarate <=> 3-Methyl-2-oxobutanoic acid + L-Glutamate (R01214, EC 2.6.1.42). Catalysed by branched-chain amino acid aminotransferase: K1X41_03010.
6. New starting compound: 2-Oxobutanoate <=> (S)-2-Aceto-2-hydroxybutanoate. Pyruvate + 2-Oxobutanoate <=> (S)-2-Aceto-2-hydroxybutanoate + CO2 (R08648, EC 2.2.1.6). Catalysed by acetolactate synthase I/II/III large subunit: K1X41_04200, K1X41_10240; acetolactate synthase I/III small subunit: ilvN.
7. (S)-2-Aceto-2-hydroxybutanoate <=> (R)-3-Hydroxy-3-methyl-2-oxopentanoate (R05069, EC 1.1.1.86). Catalysed by ketol-acid reductoisomerase: ilvC.
8. (R)-3-Hydroxy-3-methyl-2-oxopentanoate <=> (R)-2,3-Dihydroxy-3-methylpentanoate. (R)-2,3-Dihydroxy-3-methylpentanoate + NADP+ <=> (R)-3-Hydroxy-3-methyl-2-oxopentanoate + NADPH + H+ (R05068, EC 1.1.1.86). Catalysed by ketol-acid reductoisomerase: ilvC.
9. (R)-2,3-Dihydroxy-3-methylpentanoate <=> (S)-3-Methyl-2-oxopentanoic acid. (R)-2,3-Dihydroxy-3-methylpentanoate <=> (S)-3-Methyl-2-oxopentanoic acid + H2O (R05070, EC 4.2.1.9). Catalysed by dihydroxy-acid dehydratase: ilvD.
10. (S)-3-Methyl-2-oxopentanoic acid <=> L-Isoleucine. L-Isoleucine + 2-Oxoglutarate <=> (S)-3-Methyl-2-oxopentanoic acid + L-Glutamate (R02199, EC 2.6.1.42). Catalysed by branched-chain amino acid aminotransferase: K1X41_03010.

Histidine biosynthesis, PRPP => histidine (module M00026, complete in this genome)
1. 5-Phospho-alpha-D-ribose 1-diphosphate <=> 1-(5-Phospho-D-ribosyl)-ATP. 1-(5-Phospho-D-ribosyl)-ATP + Diphosphate <=> ATP + 5-Phospho-alpha-D-ribose 1-diphosphate (R01071, EC 2.4.2.17). Catalysed by ATP phosphoribosyltransferase: hisG (K1X41_02575).
2. 1-(5-Phospho-D-ribosyl)-ATP <=> Phosphoribosyl-AMP. 1-(5-Phospho-D-ribosyl)-ATP + H2O <=> Phosphoribosyl-AMP + Diphosphate (R04035, EC 3.6.1.31). Catalysed by phosphoribosyl-ATP pyrophosphohydrolase: K1X41_02580.
3. Phosphoribosyl-AMP <=> 5-(5-Phospho-D-ribosylaminoformimino)-1-(5-phosphoribosyl)-imidazole-4-carboxamide. Phosphoribosyl-AMP + H2O <=> 5-(5-Phospho-D-ribosylaminoformimino)-1-(5-phosphoribosyl)-imidazole-4-carboxamide (R04037, EC 3.5.4.19). Catalysed by phosphoribosyl-AMP cyclohydrolase: hisI (K1X41_02565).
4. 5-(5-Phospho-D-ribosylaminoformimino)-1-(5-phosphoribosyl)-imidazole-4-carboxamide <=> N-(5'-Phospho-D-1'-ribulosylformimino)-5-amino-1-(5''-phospho-D-ribosyl)-4-imidazolecarboxamide (R04640, EC 5.3.1.16). Catalysed by phosphoribosyl isomerase A: priA (K1X41_03850).
5. N-(5'-Phospho-D-1'-ribulosylformimino)-5-amino-1-(5''-phospho-D-ribosyl)-4-imidazolecarboxamide <=> D-erythro-1-(Imidazol-4-yl)glycerol 3-phosphate. N-(5'-Phospho-D-1'-ribulosylformimino)-5-amino-1-(5''-phospho-D-ribosyl)-4-imidazolecarboxamide + L-Glutamine <=> D-erythro-1-(Imidazol-4-yl)glycerol 3-phosphate + 1-(5'-Phosphoribosyl)-5-amino-4-imidazolecarboxamide + L-Glutamate (R04558, EC 4.3.2.10). Catalysed by imidazole glycerol-phosphate synthase subunit HisF: hisF (K1X41_02570); imidazole glycerol-phosphate synthase subunit HisH: hisH (K1X41_03855).
6. D-erythro-1-(Imidazol-4-yl)glycerol 3-phosphate <=> 3-(Imidazol-4-yl)-2-oxopropyl phosphate. D-erythro-1-(Imidazol-4-yl)glycerol 3-phosphate <=> 3-(Imidazol-4-yl)-2-oxopropyl phosphate + H2O (R03457, EC 4.2.1.19). Catalysed by imidazoleglycerol-phosphate dehydratase: hisB (K1X41_03860).
7. 3-(Imidazol-4-yl)-2-oxopropyl phosphate <=> L-Histidinol phosphate. L-Histidinol phosphate + 2-Oxoglutarate <=> 3-(Imidazol-4-yl)-2-oxopropyl phosphate + L-Glutamate (R03243, EC 2.6.1.9). Catalysed by histidinol-phosphate aminotransferase: K1X41_03875, hisC (K1X41_08560), K1X41_09235.
8. L-Histidinol phosphate <=> L-Histidinol. L-Histidinol phosphate + H2O <=> L-Histidinol + Orthophosphate (R03013, EC 3.1.3.15). Catalysed by histidinol-phosphatase: K1X41_04230.
9. L-Histidinol <=> L-Histidinal. L-Histidinol + NAD+ <=> L-Histidinal + NADH + H+ (R03012, EC 1.1.1.23). Catalysed by histidinol dehydrogenase: hisD (K1X41_02005).
10. L-Histidinal <=> L-Histidine. L-Histidinal + H2O + NAD+ <=> L-Histidine + NADH + H+ (R01163, EC 1.1.1.23). Catalysed by histidinol dehydrogenase: hisD.

C5 isoprenoid biosynthesis, non-mevalonate pathway (module M00096, complete in this genome)
1. D-Glyceraldehyde 3-phosphate + Pyruvate <=> 1-Deoxy-D-xylulose 5-phosphate. Pyruvate + D-Glyceraldehyde 3-phosphate <=> 1-Deoxy-D-xylulose 5-phosphate + CO2 (R05636, EC 2.2.1.7). Catalysed by 1-deoxy-D-xylulose-5-phosphate synthase: dxs (K1X41_01320).
2. 1-Deoxy-D-xylulose 5-phosphate <=> 2-C-Methyl-D-erythritol 4-phosphate. 2-C-Methyl-D-erythritol 4-phosphate + NADP+ <=> 1-Deoxy-D-xylulose 5-phosphate + NADPH + H+ (R05688, EC 1.1.1.267). Catalysed by 1-deoxy-D-xylulose-5-phosphate reductoisomerase: dxr (K1X41_13705).
3. 2-C-Methyl-D-erythritol 4-phosphate <=> 4-(Cytidine 5'-diphospho)-2-C-methyl-D-erythritol. 2-C-Methyl-D-erythritol 4-phosphate + CTP <=> 4-(Cytidine 5'-diphospho)-2-C-methyl-D-erythritol + Diphosphate (R05633, EC 2.7.7.60). Catalysed by 2-C-methyl-D-erythritol 4-phosphate cytidylyltransferase: ispD (K1X41_11405).
4. 4-(Cytidine 5'-diphospho)-2-C-methyl-D-erythritol <=> 2-Phospho-4-(cytidine 5'-diphospho)-2-C-methyl-D-erythritol. 4-(Cytidine 5'-diphospho)-2-C-methyl-D-erythritol + ATP <=> 2-Phospho-4-(cytidine 5'-diphospho)-2-C-methyl-D-erythritol + ADP (R05634, EC 2.7.1.148). Catalysed by 4-diphosphocytidyl-2-C-methyl-D-erythritol kinase: K1X41_14105.
5. 2-Phospho-4-(cytidine 5'-diphospho)-2-C-methyl-D-erythritol <=> 2-C-Methyl-D-erythritol 2,4-cyclodiphosphate. 2-Phospho-4-(cytidine 5'-diphospho)-2-C-methyl-D-erythritol <=> 2-C-Methyl-D-erythritol 2,4-cyclodiphosphate + CMP (R05637, EC 4.6.1.12). Catalysed by 2-C-methyl-D-erythritol 2,4-cyclodiphosphate synthase: ispF (K1X41_11400).
6. 2-C-Methyl-D-erythritol 2,4-cyclodiphosphate <=> 1-Hydroxy-2-methyl-2-butenyl 4-diphosphate. 2-C-Methyl-D-erythritol 2,4-cyclodiphosphate + 2 Reduced ferredoxin <=> 1-Hydroxy-2-methyl-2-butenyl 4-diphosphate + H2O + 2 Oxidized ferredoxin (R08689, EC 1.17.7.1). Catalysed by (E)-4-hydroxy-3-methylbut-2-enyl-diphosphate synthase: ispG (K1X41_13715). Alternatively: 1-Hydroxy-2-methyl-2-butenyl 4-diphosphate + H2O + Oxidized flavodoxin <=> 2-C-Methyl-D-erythritol 2,4-cyclodiphosphate + Reduced flavodoxin (R10859, EC 1.17.7.3). Catalysed by (E)-4-hydroxy-3-methylbut-2-enyl-diphosphate synthase: ispG.
7. 1-Hydroxy-2-methyl-2-butenyl 4-diphosphate <=> Isopentenyl diphosphate. 1-Hydroxy-2-methyl-2-butenyl 4-diphosphate + 2 Reduced ferredoxin + 2 H+ <=> Isopentenyl diphosphate + 2 Oxidized ferredoxin + H2O (R05884, EC 1.17.7.4). Catalysed by 4-hydroxy-3-methylbut-2-en-1-yl diphosphate reductase: K1X41_13195.
8. Isopentenyl diphosphate <=> Dimethylallyl diphosphate (R01123, EC 5.3.3.2). Catalysed by isopentenyl-diphosphate Delta-isomerase: idi (K1X41_06025).

Glyoxylate cycle (module M00012, complete in this genome)
1. Acetyl-CoA + Oxaloacetate <=> Citrate. Citrate + CoA <=> Acetyl-CoA + H2O + Oxaloacetate (R00351, EC 2.3.3.1). Catalysed by citrate synthase: K1X41_03690.
2. Citrate <=> cis-Aconitate. Citrate <=> cis-Aconitate + H2O (R01325, EC 4.2.1.3). Catalysed by aconitate hydratase: acnA (K1X41_01315).
3. cis-Aconitate <=> Isocitrate. Isocitrate <=> cis-Aconitate + H2O (R01900, EC 4.2.1.3). Catalysed by aconitate hydratase: acnA.
4. Isocitrate <=> Glyoxylate. Isocitrate <=> Succinate + Glyoxylate (R00479, EC 4.1.3.1). Catalysed by isocitrate/methylisocitrate lyase: K1X41_00440.
5. Acetyl-CoA + Glyoxylate <=> (S)-Malate. (S)-Malate + CoA <=> Acetyl-CoA + H2O + Glyoxylate (R00472, EC 2.3.3.9). Catalysed by malate synthase: aceB (K1X41_02870), K1X41_10700.
6. (S)-Malate <=> Oxaloacetate. (S)-Malate + NAD+ <=> Oxaloacetate + NADH + H+ (R00342, EC 1.1.1.37). Catalysed by malate dehydrogenase: K1X41_03595.

Threonine biosynthesis, aspartate => homoserine => threonine (module M00018, complete in this genome)
1. L-Aspartate <=> 4-Phospho-L-aspartate. ATP + L-Aspartate <=> ADP + 4-Phospho-L-aspartate (R00480, EC 2.7.2.4). Catalysed by aspartate kinase: K1X41_07075.
2. 4-Phospho-L-aspartate <=> L-Aspartate 4-semialdehyde. L-Aspartate 4-semialdehyde + Orthophosphate + NADP+ <=> 4-Phospho-L-aspartate + NADPH + H+ (R02291, EC 1.2.1.11). Catalysed by aspartate-semialdehyde dehydrogenase: K1X41_07070.
3. L-Aspartate 4-semialdehyde <=> L-Homoserine. L-Homoserine + NAD+ <=> L-Aspartate 4-semialdehyde + NADH + H+ (R01773, EC 1.1.1.3). Catalysed by homoserine dehydrogenase: K1X41_13965. Alternatively: L-Homoserine + NADP+ <=> L-Aspartate 4-semialdehyde + NADPH + H+ (R01775, EC 1.1.1.3). Catalysed by homoserine dehydrogenase: K1X41_13965.
4. L-Homoserine <=> O-Phospho-L-homoserine. ATP + L-Homoserine <=> ADP + O-Phospho-L-homoserine (R01771, EC 2.7.1.39). Catalysed by homoserine kinase: thrB (K1X41_13970).
5. O-Phospho-L-homoserine <=> L-Threonine. O-Phospho-L-homoserine + H2O <=> L-Threonine + Orthophosphate (R01466, EC 4.2.3.1). Catalysed by threonine synthase: thrC (K1X41_03045).

Leucine biosynthesis, 2-oxoisovalerate => 2-oxoisocaproate (module M00432, complete in this genome)
1. 3-Methyl-2-oxobutanoic acid + Acetyl-CoA <=> alpha-Isopropylmalate. alpha-Isopropylmalate + CoA <=> Acetyl-CoA + 3-Methyl-2-oxobutanoic acid + H2O (R01213, EC 2.3.3.13). Catalysed by 2-isopropylmalate synthase: leuA (K1X41_00790), K1X41_03090.
2. alpha-Isopropylmalate <=> (2R,3S)-3-Isopropylmalate. alpha-Isopropylmalate <=> 2-Isopropylmaleate + H2O (R03968, EC 4.2.1.33). Catalysed by 3-isopropylmalate/(R)-2-methylmalate dehydratase large subunit: leuC (K1X41_00290); 3-isopropylmalate/(R)-2-methylmalate dehydratase small subunit: leuD (K1X41_00295). Then: (2R,3S)-3-Isopropylmalate <=> 2-Isopropylmaleate + H2O (R04001, EC 4.2.1.33). Catalysed by 3-isopropylmalate/(R)-2-methylmalate dehydratase large subunit: leuC; 3-isopropylmalate/(R)-2-methylmalate dehydratase small subunit: leuD.
3. (2R,3S)-3-Isopropylmalate => 4-Methyl-2-oxopentanoate. (2R,3S)-3-Isopropylmalate + NAD+ <=> (2S)-2-Isopropyl-3-oxosuccinate + NADH + H+ (R04426, EC 1.1.1.85). Catalysed by 3-isopropylmalate dehydrogenase: K1X41_03015, K1X41_03225. Then: 4-Methyl-2-oxopentanoate + CO2 <=> (2S)-2-Isopropyl-3-oxosuccinate (R01652). Non-enzymatic.

C10-C20 isoprenoid biosynthesis, bacteria (module M00364, complete in this genome)
1. Dimethylallyl diphosphate + Isopentenyl diphosphate <=> Geranyl diphosphate. Dimethylallyl diphosphate + Isopentenyl diphosphate <=> Diphosphate + Geranyl diphosphate (R01658, EC 2.5.1.1). Catalysed by geranylgeranyl diphosphate synthase, type I: K1X41_02790; geranylgeranyl diphosphate synthase, type II: K1X41_06030.
2. Geranyl diphosphate + Isopentenyl diphosphate <=> trans,trans-Farnesyl diphosphate. Geranyl diphosphate + Isopentenyl diphosphate <=> Diphosphate + trans,trans-Farnesyl diphosphate (R02003, EC 2.5.1.10). Catalysed by geranylgeranyl diphosphate synthase, type I: K1X41_02790; geranylgeranyl diphosphate synthase, type II: K1X41_06030.
3. trans,trans-Farnesyl diphosphate + Isopentenyl diphosphate <=> Geranylgeranyl diphosphate. trans,trans-Farnesyl diphosphate + Isopentenyl diphosphate <=> Diphosphate + Geranylgeranyl diphosphate (R02061, EC 2.5.1.29). Catalysed by geranylgeranyl diphosphate synthase, type I: K1X41_02790; geranylgeranyl diphosphate synthase, type II: K1X41_06030.

Cysteine biosynthesis, serine => cysteine (module M00021, complete in this genome)
1. L-Serine <=> O-Acetyl-L-serine. L-Serine + Acetyl-CoA <=> O-Acetyl-L-serine + CoA (R00586, EC 2.3.1.30). Catalysed by serine O-acetyltransferase: cysE (K1X41_14000).
2. O-Acetyl-L-serine + Hydrogen sulfide <=> L-Cysteine. O-Acetyl-L-serine + Hydrogen sulfide <=> L-Cysteine + Acetate (R00897, EC 2.5.1.47). Catalysed by cysteine synthase: cysK (K1X41_14005).

Riboflavin biosynthesis, plants and bacteria, GTP => riboflavin/FMN/FAD (module M00125, partly present)
1. GTP <=> 2,5-Diamino-6-(5-phospho-D-ribosylamino)pyrimidin-4(3H)-one. GTP + 4 H2O <=> Formate + 2,5-Diamino-6-(5-phospho-D-ribosylamino)pyrimidin-4(3H)-one + 2 Orthophosphate (R00425, EC 3.5.4.25). Catalysed by 3,4-dihydroxy 2-butanone 4-phosphate synthase / GTP cyclohydrolase II: ribA (K1X41_08040).
2. 2,5-Diamino-6-(5-phospho-D-ribosylamino)pyrimidin-4(3H)-one <=> 5-Amino-6-(5'-phosphoribosylamino)uracil. 2,5-Diamino-6-(5-phospho-D-ribosylamino)pyrimidin-4(3H)-one + H2O <=> 5-Amino-6-(5'-phosphoribosylamino)uracil + Ammonia (R03459, EC 3.5.4.26). Catalysed by diaminohydroxyphosphoribosylaminopyrimidine deaminase / 5-amino-6-(5-phosphoribosylamino)uracil reductase: ribD (K1X41_08030).
3. 5-Amino-6-(5'-phosphoribosylamino)uracil <=> 5-Amino-6-(5'-phospho-D-ribitylamino)uracil. 5-Amino-6-(5'-phospho-D-ribitylamino)uracil + NADP+ <=> 5-Amino-6-(5'-phosphoribosylamino)uracil + NADPH + H+ (R03458, EC 1.1.1.193). Catalysed by diaminohydroxyphosphoribosylaminopyrimidine deaminase / 5-amino-6-(5-phosphoribosylamino)uracil reductase: ribD.
4. 5-Amino-6-(5'-phospho-D-ribitylamino)uracil <=> 5-Amino-6-(1-D-ribitylamino)uracil. Reaction R07280. No gene is listed for this step.
5. New starting compound: D-Ribulose 5-phosphate <=> L-3,4-Dihydroxybutan-2-one 4-phosphate. D-Ribulose 5-phosphate <=> L-3,4-Dihydroxybutan-2-one 4-phosphate + Formate (R07281, EC 4.1.99.12). Catalysed by 3,4-dihydroxy 2-butanone 4-phosphate synthase / GTP cyclohydrolase II: ribA.
6. 5-Amino-6-(1-D-ribitylamino)uracil + L-3,4-Dihydroxybutan-2-one 4-phosphate <=> 6,7-Dimethyl-8-(D-ribityl)lumazine. 5-Amino-6-(1-D-ribitylamino)uracil + L-3,4-Dihydroxybutan-2-one 4-phosphate <=> 6,7-Dimethyl-8-(D-ribityl)lumazine + 2 H2O + Orthophosphate (R04457, EC 2.5.1.78). Catalysed by 6,7-dimethyl-8-ribityllumazine synthase: ribH (K1X41_08045).
7. 6,7-Dimethyl-8-(D-ribityl)lumazine <=> Riboflavin. 2 6,7-Dimethyl-8-(D-ribityl)lumazine <=> Riboflavin + 5-Amino-6-(1-D-ribitylamino)uracil (R00066, EC 2.5.1.9). Catalysed by riboflavin synthase: K1X41_08035.
8. Riboflavin <=> FMN. ATP + Riboflavin <=> ADP + FMN (R00549, EC 2.7.1.26). Catalysed by riboflavin kinase / FMN adenylyltransferase: K1X41_06280.
9. FMN <=> FAD. ATP + FMN <=> Diphosphate + FAD (R00161, EC 2.7.7.2). Catalysed by riboflavin kinase / FMN adenylyltransferase: K1X41_06280.

Heme biosynthesis, plants and bacteria, glutamate => heme (module M00121, partly present)
1. L-Glutamate <=> L-Glutamyl-tRNA(Glu). tRNA(Glu) + L-Glutamate + ATP <=> L-Glutamyl-tRNA(Glu) + Diphosphate + AMP (R05578, EC 6.1.1.17). Catalysed by glutamyl-tRNA synthetase: gltX (K1X41_02960).
2. L-Glutamyl-tRNA(Glu) <=> (S)-4-Amino-5-oxopentanoate. L-Glutamyl-tRNA(Glu) + NADPH + H+ <=> (S)-4-Amino-5-oxopentanoate + tRNA(Glu) + NADP+ (R04109, EC 1.2.1.70). Catalysed by glutamyl-tRNA reductase: K1X41_04315.
3. (S)-4-Amino-5-oxopentanoate <=> 5-Aminolevulinate. 5-Aminolevulinate <=> (S)-4-Amino-5-oxopentanoate (R02272, EC 5.4.3.8). Catalysed by glutamate-1-semialdehyde 2,1-aminomutase: K1X41_06105.
4. 5-Aminolevulinate <=> Porphobilinogen. 2 5-Aminolevulinate <=> Porphobilinogen + 2 H2O (R00036, EC 4.2.1.24). Catalysed by porphobilinogen synthase: hemB (K1X41_04290).
5. Porphobilinogen <=> Hydroxymethylbilane. Reaction R00084. No gene is listed for this step.
6. Hydroxymethylbilane <=> Uroporphyrinogen III. Hydroxymethylbilane <=> Uroporphyrinogen III + H2O (R03165, EC 4.2.1.75). Catalysed by uroporphyrinogen-III synthase: K1X41_08370.
7. Uroporphyrinogen III <=> Coproporphyrinogen III. Uroporphyrinogen III <=> Coproporphyrinogen III + 4 CO2 (R03197, EC 4.1.1.37). Catalysed by uroporphyrinogen decarboxylase: hemE (K1X41_04310).
8. Coproporphyrinogen III <=> Protoporphyrinogen IX. Reaction R03220 or R06895. No gene is listed for this step.
9. Protoporphyrinogen IX <=> Protoporphyrin. Protoporphyrinogen IX + 3 Oxygen <=> Protoporphyrin + 3 Hydrogen peroxide (R03222, EC 1.3.3.4). Catalysed by protoporphyrinogen/coproporphyrinogen III oxidase: K1X41_04305, K1X41_08390.
10. Protoporphyrin <=> Heme. Protoporphyrin + Fe2+ <=> Heme + 2 H+ (R00310, EC 4.98.1.1). Catalysed by protoporphyrin/coproporphyrin ferrochelatase: K1X41_01055.

Shikimate pathway, phosphoenolpyruvate + erythrose-4P => chorismate (module M00022, partly present)
1. Phosphoenolpyruvate + D-Erythrose 4-phosphate <=> 2-Dehydro-3-deoxy-D-arabino-heptonate 7-phosphate. Phosphoenolpyruvate + D-Erythrose 4-phosphate + H2O <=> 2-Dehydro-3-deoxy-D-arabino-heptonate 7-phosphate + Orthophosphate (R01826, EC 2.5.1.54). Catalysed by 3-deoxy-7-phosphoheptulonate synthase: K1X41_02805.
2. 2-Dehydro-3-deoxy-D-arabino-heptonate 7-phosphate <=> 3-Dehydroquinate. 2-Dehydro-3-deoxy-D-arabino-heptonate 7-phosphate <=> 3-Dehydroquinate + Orthophosphate (R03083, EC 4.2.3.4). Catalysed by 3-dehydroquinate synthase: aroB (K1X41_00880).
3. 3-Dehydroquinate <=> 3-Dehydroshikimate. 3-Dehydroquinate <=> 3-Dehydroshikimate + H2O (R03084, EC 4.2.1.10). Catalysed by 3-dehydroquinate dehydratase II: aroQ (K1X41_13745).
4. 3-Dehydroshikimate <=> Shikimate. Reaction R02413. No gene is listed for this step.
5. Shikimate <=> Shikimate 3-phosphate. ATP + Shikimate <=> ADP + Shikimate 3-phosphate (R02412, EC 2.7.1.71). Catalysed by shikimate kinase: K1X41_00875.
6. Shikimate 3-phosphate <=> 5-O-(1-Carboxyvinyl)-3-phosphoshikimate. Phosphoenolpyruvate + Shikimate 3-phosphate <=> Orthophosphate + 5-O-(1-Carboxyvinyl)-3-phosphoshikimate (R03460, EC 2.5.1.19). Catalysed by 3-phosphoshikimate 1-carboxyvinyltransferase: aroA (K1X41_03565).
7. 5-O-(1-Carboxyvinyl)-3-phosphoshikimate <=> Chorismate. 5-O-(1-Carboxyvinyl)-3-phosphoshikimate <=> Chorismate + Orthophosphate (R01714, EC 4.2.3.5). Catalysed by chorismate synthase: aroC (K1X41_00870).

Tryptophan biosynthesis, chorismate => tryptophan (module M00023, partly present)
1. Chorismate <=> Anthranilate. Chorismate + Ammonia <=> Anthranilate + Pyruvate + H2O (R00985, EC 4.1.3.27). Catalysed by anthranilate synthase component I: K1X41_00650, K1X41_02560. Alternatively: Chorismate + L-Glutamine <=> Anthranilate + Pyruvate + L-Glutamate (R00986, EC 4.1.3.27). Catalysed by anthranilate synthase component I: K1X41_00650, K1X41_02560.
2. Anthranilate <=> N-(5-Phospho-D-ribosyl)anthranilate. N-(5-Phospho-D-ribosyl)anthranilate + Diphosphate <=> Anthranilate + 5-Phospho-alpha-D-ribose 1-diphosphate (R01073, EC 2.4.2.18). Catalysed by anthranilate phosphoribosyltransferase: trpD (K1X41_01930).
3. N-(5-Phospho-D-ribosyl)anthranilate <=> 1-(2-Carboxyphenylamino)-1-deoxy-D-ribulose 5-phosphate (R03509, EC 5.3.1.24). Catalysed by phosphoribosylanthranilate isomerase: K1X41_01915; phosphoribosyl isomerase A: priA.
4. 1-(2-Carboxyphenylamino)-1-deoxy-D-ribulose 5-phosphate <=> Indoleglycerol phosphate. 1-(2-Carboxyphenylamino)-1-deoxy-D-ribulose 5-phosphate <=> Indoleglycerol phosphate + CO2 + H2O (R03508, EC 4.1.1.48). Catalysed by indole-3-glycerol phosphate synthase: trpC (K1X41_02545).
5. Indoleglycerol phosphate <=> L-Tryptophan. L-Serine + Indoleglycerol phosphate <=> L-Tryptophan + D-Glyceraldehyde 3-phosphate + H2O (R02722, EC 4.2.1.20). Catalysed by tryptophan synthase alpha chain: trpA (K1X41_02535); tryptophan synthase beta chain: trpB (K1X41_02540), trpB (K1X41_02605).

Lysine biosynthesis, DAP aminotransferase pathway, aspartate => lysine (module M00527, partly present)
1. L-Aspartate <=> 4-Phospho-L-aspartate. Reaction R00480 (K1X41_07075), as in step 1 of module M00018.
2. 4-Phospho-L-aspartate <=> L-Aspartate 4-semialdehyde. Reaction R02291 (K1X41_07070), as in step 2 of module M00018.
3. L-Aspartate 4-semialdehyde <=> (2S,4S)-4-Hydroxy-2,3,4,5-tetrahydrodipicolinate. L-Aspartate 4-semialdehyde + Pyruvate <=> (2S,4S)-4-Hydroxy-2,3,4,5-tetrahydrodipicolinate + H2O (R10147, EC 4.3.3.7). Catalysed by 4-hydroxy-tetrahydrodipicolinate synthase: dapA (K1X41_04020).
4. (2S,4S)-4-Hydroxy-2,3,4,5-tetrahydrodipicolinate <=> 2,3,4,5-Tetrahydrodipicolinate. Reaction R04198 or R04199. No gene is listed for this step.
5. 2,3,4,5-Tetrahydrodipicolinate <=> LL-2,6-Diaminoheptanedioate. Reaction R07613. No gene is listed for this step.
6. LL-2,6-Diaminoheptanedioate <=> meso-2,6-Diaminoheptanedioate (R02735, EC 5.1.1.7). Catalysed by diaminopimelate epimerase: dapF (K1X41_03930).
7. meso-2,6-Diaminoheptanedioate <=> L-Lysine. meso-2,6-Diaminoheptanedioate <=> L-Lysine + CO2 (R00451, EC 4.1.1.20). Catalysed by diaminopimelate decarboxylase: lysA (K1X41_05335), lysA (K1X41_10815), lysA (K1X41_13960).

Menaquinone biosynthesis, chorismate (+ polyprenyl-PP) => menaquinol (module M00116, partly present)
1. Chorismate <=> Isochorismate. Reaction R01717. No gene is listed for this step.
2. Isochorismate <=> 2-Succinyl-5-enolpyruvyl-6-hydroxy-3-cyclohexene-1-carboxylate. Reaction R08165. No gene is listed for this step.
3. 2-Succinyl-5-enolpyruvyl-6-hydroxy-3-cyclohexene-1-carboxylate <=> (1R,6R)-6-Hydroxy-2-succinylcyclohexa-2,4-diene-1-carboxylate. Reaction R08166. No gene is listed for this step.
4. (1R,6R)-6-Hydroxy-2-succinylcyclohexa-2,4-diene-1-carboxylate <=> 2-Succinylbenzoate. 2-Succinylbenzoate + H2O <=> (1R,6R)-6-Hydroxy-2-succinylcyclohexa-2,4-diene-1-carboxylate (R04031, EC 4.2.1.113). Catalysed by o-succinylbenzoate synthase: K1X41_10685.
5. 2-Succinylbenzoate <=> 2-Succinylbenzoyl-CoA. ATP + 2-Succinylbenzoate + CoA <=> AMP + Diphosphate + 2-Succinylbenzoyl-CoA (R04030, EC 6.2.1.26). Catalysed by o-succinylbenzoate---CoA ligase: K1X41_10710.
6. 2-Succinylbenzoyl-CoA <=> 1,4-Dihydroxy-2-naphthoyl-CoA. 2-Succinylbenzoyl-CoA <=> 1,4-Dihydroxy-2-naphthoyl-CoA + H2O (R07263, EC 4.1.3.36). Catalysed by naphthoate synthase: K1X41_10695.
7. 1,4-Dihydroxy-2-naphthoyl-CoA <=> 1,4-Dihydroxy-2-naphthoate. Reaction R07262. No gene is listed for this step.
8. 1,4-Dihydroxy-2-naphthoate + all-trans-Polyprenyl diphosphate <=> Demethylmenaquinol. all-trans-Polyprenyl diphosphate + 1,4-Dihydroxy-2-naphthoate <=> Demethylmenaquinol + Diphosphate + CO2 (R10757, EC 2.5.1.74). Catalysed by 1,4-dihydroxy-2-naphthoate polyprenyltransferase: K1X41_10715.
9. Demethylmenaquinol <=> Menaquinol. Demethylmenaquinol + S-Adenosyl-L-methionine <=> Menaquinol + S-Adenosyl-L-homocysteine (R09736, EC 2.1.1.163). Catalysed by demethylmenaquinone methyltransferase / 2-methoxy-6-polyprenyl-1,4-benzoquinol methylase: K1X41_10775.

Pantothenate biosynthesis, valine/L-aspartate => pantothenate (module M00119, partly present)
1. L-Valine <=> 3-Methyl-2-oxobutanoic acid. Reaction R01214 (K1X41_03010), as in step 5 of module M00019.
2. 3-Methyl-2-oxobutanoic acid <=> 2-Dehydropantoate. 5,10-Methylenetetrahydrofolate + 3-Methyl-2-oxobutanoic acid + H2O <=> Tetrahydrofolate + 2-Dehydropantoate (R01226, EC 2.1.2.11). Catalysed by 3-methyl-2-oxobutanoate hydroxymethyltransferase: panB (K1X41_11130).
3. 2-Dehydropantoate <=> (R)-Pantoate. Reaction R02472. No gene is listed for this step.
4. New starting compound: L-Aspartate <=> beta-Alanine. L-Aspartate <=> beta-Alanine + CO2 (R00489, EC 4.1.1.15). Catalysed by glutamate decarboxylase: K1X41_09985, K1X41_10565.
5. (R)-Pantoate + beta-Alanine <=> Pantothenate. ATP + (R)-Pantoate + beta-Alanine <=> AMP + Diphosphate + Pantothenate (R02473, EC 6.3.2.1). Catalysed by pantoate--beta-alanine ligase: panC (K1X41_11125).

Ornithine-ammonia cycle (module M00978, partly present)
1. Ammonia <=> L-Glutamine. ATP + L-Glutamate + Ammonia <=> ADP + Orthophosphate + L-Glutamine (R00253, EC 6.3.1.2). Catalysed by glutamine synthetase: glnA (K1X41_01215), glnA (K1X41_01225), K1X41_13775.
2. L-Glutamine <=> Carbamoyl phosphate. 2 ATP + L-Glutamine + HCO3- + H2O <=> 2 ADP + Orthophosphate + L-Glutamate + Carbamoyl phosphate (R00575, EC 6.3.5.5). Catalysed by carbamoyl-phosphate synthase large subunit: carB (K1X41_00970); carbamoyl-phosphate synthase small subunit: carA (K1X41_00965).
3. Carbamoyl phosphate <=> L-Citrulline. Carbamoyl phosphate + L-Ornithine <=> Orthophosphate + L-Citrulline (R01398, EC 2.1.3.3). Catalysed by ornithine carbamoyltransferase: argF (K1X41_05845).
4. L-Citrulline <=> N-(L-Arginino)succinate. ATP + L-Citrulline + L-Aspartate <=> AMP + Diphosphate + N-(L-Arginino)succinate (R01954, EC 6.3.4.5). Catalysed by argininosuccinate synthase: argG (K1X41_03590).
5. N-(L-Arginino)succinate <=> L-Arginine. Reaction R01086. No gene is listed for this step.
6. L-Arginine <=> CO2 + Ammonia. Reaction R13308. No gene is listed for this step.

Phenylalanine biosynthesis, chorismate => phenylpyruvate => phenylalanine (module M00024, partly present)
1. Chorismate <=> Prephenate (R01715, EC 5.4.99.5). Catalysed by chorismate mutase: K1X41_08115.
2. Prephenate <=> Phenylpyruvate. Prephenate <=> Phenylpyruvate + H2O + CO2 (R01373, EC 4.2.1.51). Catalysed by prephenate dehydratase: pheA (K1X41_11000).
3. Phenylpyruvate <=> L-Phenylalanine. L-Phenylalanine + 2-Oxoglutarate <=> Phenylpyruvate + L-Glutamate (R00694, EC 2.6.1.1, 2.6.1.9). Catalysed by aspartate aminotransferase: K1X41_06695; histidinol-phosphate aminotransferase: K1X41_03875, hisC, K1X41_09235.

Further reactions
OPC8-CoA <=> trans-2-Enoyl-OPC8-CoA. OPC8-CoA + FAD <=> trans-2-Enoyl-OPC8-CoA + FADH2 (R07888, EC 1.3.3.6). Catalysed by acyl-CoA oxidase: K1X41_12085.
3-Oxo-OPC8-CoA <=> OPC6-CoA. OPC6-CoA + Acetyl-CoA <=> CoA + 3-Oxo-OPC8-CoA (R07891, EC 2.3.1.16). Catalysed by acetyl-CoA acyltransferase: K1X41_01335.
OPC6-CoA <=> trans-2-Enoyl-OPC6-CoA. OPC6-CoA + FAD <=> trans-2-Enoyl-OPC6-CoA + FADH2 (R07892, EC 1.3.3.6). Catalysed by acyl-CoA oxidase: K1X41_12085.
3-Oxo-OPC6-CoA <=> OPC4-CoA. OPC4-CoA + Acetyl-CoA <=> CoA + 3-Oxo-OPC6-CoA (R07895, EC 2.3.1.16). Catalysed by acetyl-CoA acyltransferase: K1X41_01335.
OPC4-CoA <=> trans-2-Enoyl-OPC4-CoA. OPC4-CoA + FAD <=> trans-2-Enoyl-OPC4-CoA + FADH2 (R07896, EC 1.3.3.6). Catalysed by acyl-CoA oxidase: K1X41_12085.
3-Oxo-OPC4-CoA <=> (+)-7-Isojasmonic acid CoA. (+)-7-Isojasmonic acid CoA + Acetyl-CoA <=> CoA + 3-Oxo-OPC4-CoA (R07899, EC 2.3.1.16). Catalysed by acetyl-CoA acyltransferase: K1X41_01335.
Acetyl-CoA <=> Acetoacetyl-CoA. 2 Acetyl-CoA <=> CoA + Acetoacetyl-CoA (R00238, EC 2.3.1.16, 2.3.1.9). Catalysed by acetyl-CoA C-acetyltransferase: K1X41_10260; acetyl-CoA acyltransferase: K1X41_01335.
5-Methylphenazine-1-carboxylate <=> Pyocyanine. 5-Methylphenazine-1-carboxylate + NADH + Oxygen <=> Pyocyanine + NAD+ + CO2 + H2O (R11346, EC 1.14.13.218). Catalysed by 5-methylphenazine-1-carboxylate 1-monooxygenase: K1X41_09870.
Glycolate + Oxygen <=> Glyoxylate + Hydrogen peroxide (R00475, EC 1.1.3.15). Catalysed by glycolate dehydrogenase FAD-linked subunit: K1X41_02145.
Hydrogen peroxide <=> Oxygen. 2 Hydrogen peroxide <=> Oxygen + 2 H2O (R00009, EC 1.11.1.6). Catalysed by catalase: K1X41_11680.
Glycine <=> L-Serine. 5,10-Methylenetetrahydrofolate + Glycine + H2O <=> Tetrahydrofolate + L-Serine (R00945, EC 2.1.2.1). Catalysed by glycine hydroxymethyltransferase: K1X41_07445, K1X41_13800.
Glycine <=> Ammonia. Glycine + Tetrahydrofolate + NAD+ <=> 5,10-Methylenetetrahydrofolate + Ammonia + CO2 + NADH + H+ (R01221, EC 1.4.1.27). Catalysed by glycine cleavage system P protein (glycine dehydrogenase): gcvP (K1X41_13785); dihydrolipoyl dehydrogenase: lpdA (K1X41_01245); glycine cleavage system H protein: gcvH (K1X41_13795).
2-Methoxy-6-all-trans-polyprenyl-1,4-benzoquinol <=> 5-Methoxy-2-methyl-3-(all-trans-polyprenyl)benzene-1,4-diol. S-Adenosyl-L-methionine + 2-Methoxy-6-all-trans-polyprenyl-1,4-benzoquinol <=> S-Adenosyl-L-homocysteine + 5-Methoxy-2-methyl-3-(all-trans-polyprenyl)benzene-1,4-diol (R09737, EC 2.1.1.201). Catalysed by demethylmenaquinone methyltransferase / 2-methoxy-6-polyprenyl-1,4-benzoquinol methylase: K1X41_10775.
D-Fructose 6-phosphate <=> D-Mannose 6-phosphate. D-Mannose 6-phosphate <=> D-Fructose 6-phosphate (R00772, EC 5.3.1.8). Catalysed by mannose-6-phosphate isomerase: manA (K1X41_06290).
D-Mannose 1-phosphate <=> GDP-mannose. GTP + D-Mannose 1-phosphate <=> Diphosphate + GDP-mannose (R00885, EC 2.7.7.13). Catalysed by mannose-1-phosphate guanylyltransferase: K1X41_11270.
Anthraniloyl-CoA <=> 2-Methylquinolin-4-ol. Anthraniloyl-CoA + 2 Malonyl-CoA <=> 2-Methylquinolin-4-ol + 3 CO2 + 3 CoA (R12049, EC 2.3.1.-). Catalysed by acyl carrier protein: K1X41_01075.
Indoleglycerol phosphate <=> Indole. Indoleglycerol phosphate <=> Indole + D-Glyceraldehyde 3-phosphate (R02340, EC 4.2.1.20). Catalysed by tryptophan synthase alpha chain: trpA; tryptophan synthase beta chain: trpB.
L-Methionine <=> S-Adenosyl-L-methionine. Orthophosphate + Diphosphate + S-Adenosyl-L-methionine <=> ATP + L-Methionine + H2O (R00177, EC 2.5.1.6). Catalysed by S-adenosylmethionine synthetase: metK (K1X41_02620).
Fe-coproporphyrin III <=> Heme. Fe-coproporphyrin III + 2 Hydrogen peroxide <=> Heme + 2 CO2 + 4 H2O (R11522, EC 1.3.98.5). Catalysed by hydrogen peroxide-dependent heme synthase: K1X41_01060.
L-Ornithine <=> D-Ornithine (R00672, EC 5.1.1.12). Catalysed by ornithine racemase: K1X41_10535.
L-Arogenate <=> L-Phenylalanine. L-Arogenate <=> L-Phenylalanine + H2O + CO2 (R00691, EC 4.2.1.51). Catalysed by prephenate dehydratase: pheA.
trans,trans-Farnesyl diphosphate <=> di-trans,poly-cis-Undecaprenyl diphosphate. trans,trans-Farnesyl diphosphate + 8 Isopentenyl diphosphate <=> di-trans,poly-cis-Undecaprenyl diphosphate + 8 Diphosphate (R06447, EC 2.5.1.31). Catalysed by undecaprenyl diphosphate synthase: K1X41_01530.
Acyl-carrier protein + Malonyl-CoA <=> Malonyl-[acyl-carrier protein]. Malonyl-CoA + Acyl-carrier protein <=> CoA + Malonyl-[acyl-carrier protein] (R01626, EC 2.3.1.39). Catalysed by [acyl-carrier-protein] S-malonyltransferase: K1X41_01085.
